One subsystem of Path2Models BMID000000142646, a genome-scale metabolic model of Rivularia sp. PCC 7116: 19 reactions and 19 genes.
The model assigns no subsystems; reactions are grouped by the KEGG pathway of their KEGG reaction, so a group may be only a fragment of its pathway. Arrows are two-way because the pipeline did not curate directions.

1. 7,8-dihydropteroate:L-glutamate ligase (ADP-forming), EC 6.3.2.12, 6.3.2.17
   H(+) + dihydrofolate(2-) + ADP + phosphate <=> ATP + L-glutamate + 7,8-dihydropteroate  (intracellular)
   Genes: Riv7116_0687

2. 2-amino-4-hydroxy-6-hydroxymethyl-7,8-dihydropteridine-diphosphate:4-aminobenzoate 2-amino-4-hydroxydihydropteridine-6-methenyltransferase, EC 2.5.1.15
   2-Amino-4-hydroxy-6-hydroxymethyl-7,8-dihydropteridine diphosphate + 4-aminobenzoate <=> diphosphate(3-) + 7,8-dihydropteroate  (intracellular)
   Genes: Riv7116_2480

3. 2-amino-4-hydroxy-6-hydroxymethyl-7,8-dihydropteridine:4-aminobenzoate 2-amino-4-hydroxydihydropteridine-6-methenyltransferase, EC 2.5.1.15
   H2O + 7,8-dihydropteroate <=> 4-aminobenzoate + 2-amino-6-(hydroxymethyl)-7,8-dihydropteridin-4-ol  (intracellular)
   Genes: Riv7116_2480

4. ATP:2-amino-4-hydroxy-6-hydroxymethyl-7,8-dihydropteridine 6'-pyrophosphotransferase, EC 2.7.6.3
   H(+) + 2-Amino-4-hydroxy-6-hydroxymethyl-7,8-dihydropteridine diphosphate + AMP <=> ATP + 2-amino-6-(hydroxymethyl)-7,8-dihydropteridin-4-ol  (intracellular)
   Genes: Riv7116_3535

5. 2-amino-4-hydroxy-6-(D-erythro-1,2,3-trihydroxypropyl)-7,8-dihydropteridine glycolaldehyde-lyase, EC 4.1.2.25
   7,8-dihydroneopterin <=> glycolaldehyde + 2-amino-6-(hydroxymethyl)-7,8-dihydropteridin-4-ol  (intracellular)
   Genes: Riv7116_1435

6. 4-amino-4-deoxychorismate pyruvate-lyase, EC 4.1.3.38
   H(+) + pyruvate + 4-aminobenzoate <=> 4-amino-4-deoxychorismate(1-)  (intracellular)
   Genes: Riv7116_0201

7. GTP 8,9-lyase (cyclic pyranopterin monophosphate-forming), EC 4.1.99.18
   H2O + GTP <=> diphosphate(3-) + cyclic pyranopterin monophosphate hydrate  (intracellular)
   Genes: Riv7116_3647 or Riv7116_4858

8. R09395
   cyclic pyranopterin monophosphate hydrate + 2 a sulfur acceptor <=> Molybdopterin  (intracellular)
   Genes: Riv7116_4556

9. Tetrahydrofolyl-[Glu](n):L-glutamate gamma-ligase (ADP-forming), EC 6.3.2.17
   Tetrahydrofolyl-[Glu](n) + ATP + L-glutamate <=> Tetrahydrofolyl-[Glu](n) + ADP + phosphate  (intracellular)
   Genes: Riv7116_0687

10. Tetrahydrofolate:L-glutamate gamma-ligase (ADP-forming), EC 6.3.2.17
   ATP + (6S)-5,6,7,8-tetrahydrofolate + L-glutamate <=> a tetrahydrofolate-glutamate + ADP + phosphate  (intracellular)
   Genes: Riv7116_0687

11. GTP 8,9-hydrolase, EC 3.5.4.16
   H(+) + H2O + GTP <=> Formamidopyrimidine nucleoside triphosphate  (intracellular)
   Genes: Riv7116_2271 or Riv7116_2411 or Riv7116_3794

12. formamidopyrimidine nucleoside triphosphate amidohydrolase, EC 3.5.4.16
   H2O + Formamidopyrimidine nucleoside triphosphate <=> 2 H(+) + formate + triaminopyrimidine triphosphate  (intracellular)
   Genes: Riv7116_2271 or Riv7116_2411 or Riv7116_3794

13. 2,5-Diaminopyrimidine nucleoside triphosphate mutase, EC 3.5.4.16
   H(+) + triaminopyrimidine triphosphate <=> 2,5-Diamino-6-(5'-triphosphoryl-3',4'-trihydroxy-2'-oxopentyl)- amino-4-oxopyrimidine  (intracellular)
   Genes: Riv7116_2271 or Riv7116_2411 or Riv7116_3794

14. 2-Amino-4-hydroxy-6-(erythro-1,2,3-trihydroxypropyl) dihydropteridine triphosphate hydrolase, EC 3.5.4.16
   H(+) + H2O + 7,8-dihydroneopterin 3'-triphosphate(4-) <=> 2,5-Diamino-6-(5'-triphosphoryl-3',4'-trihydroxy-2'-oxopentyl)- amino-4-oxopyrimidine  (intracellular)
   Genes: Riv7116_2271 or Riv7116_2411 or Riv7116_3794

15. 7-carboxy-7-carbaguanine:ammonia ligase (ADP-forming), EC 6.3.4.20
   H(+) + H2O + 7-cyano-7-deazaguanine + ADP + phosphate <=> NH4(+) + ATP + 7-carboxy-7-deazaguanine  (intracellular)
   Genes: Riv7116_3870

16. 7-aminomethyl-7-carbaguanine:NADP+ oxidoreductase, EC 1.7.1.13
   3 H(+) + 7-cyano-7-deazaguanine + 2 NADPH <=> 7-ammoniomethyl-7-deazaguanine + 2 NADP(+)  (intracellular)
   Genes: Riv7116_3437

17. 2-Amino-4-hydroxy-6-(erythro-1,2,3-trihydroxypropyl) dihydropteridine triphosphate phosphohydrolase (alkaline optimum), EC 3.1.3.1
   3 H2O + 7,8-dihydroneopterin 3'-triphosphate(4-) <=> 2 H(+) + 3 phosphate + 7,8-dihydroneopterin  (intracellular)
   Genes: Riv7116_0305 or Riv7116_2891 or Riv7116_3912 or Riv7116_5977

18. 2-amino-4-hydroxy-6-(erythro-1,2,3-trihydroxypropyl) dihydropteridine triphosphate lyase, EC 4.2.3.12
   H(+) + triphosphate(4-) + 6-pyruvoyl-5,6,7,8-tetrahydropterin <=> H(+) + 7,8-dihydroneopterin 3'-triphosphate(4-)  (intracellular)
   Genes: Riv7116_0915 or Riv7116_5670

19. 7,8-dihydroneopterin 3'-triphosphate acetaldehyde-lyase (6-carboxy-5,6,7,8-tetrahydropterin and triphosphate-forming), EC 4.1.2.50
   H(+) + H2O + 7,8-dihydroneopterin 3'-triphosphate(4-) <=> 2 H(+) + 6-carboxy-5,6,7,8-tetrahydropterin + triphosphate(4-) + acetaldehyde  (intracellular)
   Genes: Riv7116_0915 or Riv7116_5670

Genes: Riv7116_0201, Riv7116_0687, Riv7116_2480, Riv7116_3535, Riv7116_1435, Riv7116_2271, Riv7116_2411, Riv7116_3794, Riv7116_0305, Riv7116_2891, Riv7116_3912, Riv7116_5977, Riv7116_0915, Riv7116_5670, Riv7116_3647, Riv7116_4858, Riv7116_4556, Riv7116_3870, Riv7116_3437

Subsystem: Folate biosynthesis